A KEGG organism pathway
Organism: Bacillus anthracis A0248 (Prokaryotes > Bacteria > Bacilli > Bacillus)
Genes are placed on KEGG's reference pathway by orthology. The organism may not use every step.

## Reactions
- L-Tyrosine <=> 3-(4-Hydroxyphenyl)pyruvate. L-Tyrosine + 2-Oxoglutarate <=> 3-(4-Hydroxyphenyl)pyruvate + L-Glutamate (R00734, EC 2.6.1.1, 2.6.1.9). Catalysed by aspartate aminotransferase: aspB (BAA_1635); histidinol-phosphate aminotransferase: hisC1 (BAA_1608), hisC2 (BAA_3010).
- Prephenate => 3-(4-Hydroxyphenyl)pyruvate. Prephenate + NAD+ <=> 3-(4-Hydroxyphenyl)pyruvate + CO2 + NADH + H+ (R01728, EC 1.3.1.12). Catalysed by prephenate dehydrogenase: tyrA (BAA_3009).

Name of this pathway: Novobiocin biosynthesis - Bacillus anthracis A0248
KEGG pathway bai00401
Class: Metabolism > Biosynthesis of other secondary metabolites
